iJO1366 (zakandrewking/escher): Lipopolysaccharide Biosynthesis / Recycling
Organism: Escherichia coli str. K-12 substr. MG1655
71 reactions and 56 genes.

reaction | equation | compartment | EC | gene rule | PMID
ECAtpp: enterobacterial common antigen transferase (flippase, cytoplasm to periplasm) | Undecaprenyl-diphospho N-acetylglucosamine-N-acetylmannosaminuronate-N-acetamido-4,6-dideoxy-D-galactose [cytosol] -> Undecaprenyl-diphospho N-acetylglucosamine-N-acetylmannosaminuronate-N-acetamido-4,6-dideoxy-D-galactose [periplasm] | several | - | wzxE | -
ECAP1pp: enterobacterial common antigen polymerase (periplasm) | 2 Undecaprenyl-diphospho N-acetylglucosamine-N-acetylmannosaminuronate-N-acetamido-4,6-dideoxy-D-galactose -> (enterobacterial common antigen)x2 undecaprenyl-diphosphate + Undecaprenyl diphosphate + H+ | periplasm | - | wzyE and wzzE | -
ECAP2pp: enterobacterial common antigen polymerase (periplasm) | (enterobacterial common antigen)x2 undecaprenyl-diphosphate + Undecaprenyl-diphospho N-acetylglucosamine-N-acetylmannosaminuronate-N-acetamido-4,6-dideoxy-D-galactose -> (enterobacterial common antigen)x3 undecaprenyl-diphosphate + Undecaprenyl diphosphate + H+ | periplasm | - | wzyE and wzzE | -
ECAP3pp: enterobacterial common antigen polymerase (periplasm) | Undecaprenyl-diphospho N-acetylglucosamine-N-acetylmannosaminuronate-N-acetamido-4,6-dideoxy-D-galactose + (enterobacterial common antigen)x3 undecaprenyl-diphosphate -> (enterobacterial common antigen)x4 undecaprenyl-diphosphate + Undecaprenyl diphosphate + H+ | periplasm | - | wzyE and wzzE | -
ECA4OALpp: enterobacterial common antigen (x4) O-antigen ligase (periplasm) | (enterobacterial common antigen)x4 undecaprenyl-diphosphate + core oligosaccharide lipid A -> Undecaprenyl diphosphate + (enterobacterial common antigen)x4 core oligosaccharide lipid A + H+ | periplasm | - | waaL | -
ECA4COLIPAabctex: enterobacterial common antigen (x4) core oligosaccharide lipid A transport via ABC system (periplasm to extracellular) | H2O [cytosol] + ATP [cytosol] + (enterobacterial common antigen)x4 core oligosaccharide lipid A [periplasm] -> (enterobacterial common antigen)x4 core oligosaccharide lipid A [extracellular space] + H+ [cytosol] + ADP [cytosol] + Phosphate [cytosol] | several | - | lptA and lptB and lptC and lptF and lptG | -
COLIPAKpp: Lipid A core kinase (periplasm) | core oligosaccharide lipid A + Undecaprenyl diphosphate -> Undecaprenyl phosphate + core oligosaccharide lipid A diphosphate | periplasm | - | lpxT | -
COLIPAPabctex: core oligosaccharide lipid A diphosphate transport via ABC system (periplasm to extracellular) | H2O [cytosol] + ATP [cytosol] + core oligosaccharide lipid A diphosphate [periplasm] -> core oligosaccharide lipid A diphosphate [extracellular space] + ADP [cytosol] + H+ [cytosol] + Phosphate [cytosol] | several | - | lptA and lptB and lptC and lptF and lptG | -
UDCPPtppi: undecaprenyl phosphate transport (cytoplasm to periplasm) | Undecaprenyl phosphate [periplasm] -> Undecaprenyl phosphate [cytosol] | several | - | - | -
UPLA4FNT: undecaprenyl phosphate-L-Ara4FN transferase | uridine 5''-diphospho-{beta}-4-deoxy-4-formamido-L-arabinose + Undecaprenyl phosphate -> UDP + undecaprenyl phosphate-4-amino-4-formyl-L-arabinose | cytosol | - | arnC | -
UPLA4FNF: undecaprenyl phosphate-L-Ara4FN formylase | H2O + undecaprenyl phosphate-4-amino-4-formyl-L-arabinose -> Formate + undecaprenyl phosphate-4-amino-4-deoxy-L-arabinose | cytosol | - | arnD | -
ULA4Ntppi: transport (cytoplasm to periplasm) | undecaprenyl phosphate-4-amino-4-deoxy-L-arabinose [cytosol] -> undecaprenyl phosphate-4-amino-4-deoxy-L-arabinose [periplasm] | several | - | arnE and arnF | -
LA4NTpp: 4-amino-4-deoxy-L-arabinotransferase (LPS lipid A modification, periplasmic face of membrane)) | core oligosaccharide lipid A + undecaprenyl phosphate-4-amino-4-deoxy-L-arabinose -> 4-Amino-4-deoxy-L-arabinose modified core oligosaccharide lipid A + Undecaprenyl phosphate | periplasm | - | arnT | -
ACOLIPAabctex: arabinose modified core oligosaccharide lipid A transport via ABC system (periplasm to extracellular) | H2O [cytosol] + 4-Amino-4-deoxy-L-arabinose modified core oligosaccharide lipid A [periplasm] + ATP [cytosol] -> ADP [cytosol] + H+ [cytosol] + 4-Amino-4-deoxy-L-arabinose modified core oligosaccharide lipid A [extracellular space] + Phosphate [cytosol] | several | - | lptA and lptB and lptC and lptF and lptG | -
K2L4Aabctex: KDO(2)-lipid IV A transport via ABC system (periplasm to extracellular) | H2O [cytosol] + ATP [cytosol] + KDO(2)-lipid IV(A) [periplasm] -> H+ [cytosol] + ADP [cytosol] + Phosphate [cytosol] + KDO(2)-lipid IV(A) [extracellular space] | several | - | lptA and lptB and lptC and lptF and lptG | -
KDOPS: 3-deoxy -D-manno-octulosonic -acid 8-phosphate synthase | Phosphoenolpyruvate + H2O + D-Arabinose 5-phosphate -> 3-Deoxy-D-manno-octulosonate 8-phosphate + Phosphate | cytosol | 2.5.1.55 | kdsA | -
KDOPP: 3-deoxy-manno-octulosonate-8-phosphatase | 3-Deoxy-D-manno-octulosonate 8-phosphate + H2O -> 3-Deoxy-D-manno-2-octulosonate + Phosphate | cytosol | 3.1.3.45 | kdsC | -
KDOCT2: 3-deoxy-manno-octulosonate cytidylyltransferase | CTP + 3-Deoxy-D-manno-2-octulosonate -> CMP-3-deoxy-D-manno-octulosonate + Diphosphate | cytosol | 2.7.7.38 | kdsB | -
MOAT: 3-deoxy-D-manno-octulosonic acid transferase | CMP-3-deoxy-D-manno-octulosonate + 2,3,2'3'-Tetrakis(beta-hydroxymyristoyl)-D-glucosaminyl-1,6-beta-D-glucosamine 1,4'-bisphosphate -> KDO-lipid IV(A) + CMP + H+ | cytosol | 2.4.99.12 | waaA | -
MOAT2: 3-deoxy-D-manno-octulosonic acid transferase | KDO-lipid IV(A) + CMP-3-deoxy-D-manno-octulosonate -> KDO(2)-lipid IV(A) + H+ + CMP | cytosol | 2.4.99.13 | waaA | -
EDTXS1: Endotoxin Synthesis (lauroyl transferase) | KDO(2)-lipid IV(A) + Dodecanoyl-ACP (n-C12:0ACP) -> KDO(2)-lipid IV(A) with laurate + acyl carrier protein | cytosol | 2.3.1.241 | lpxL | -
UAGAAT: UDP-N-acetylglucosamine acyltransferase | UDP-N-acetyl-D-glucosamine + (R)-3-Hydroxytetradecanoyl-[acyl-carrier protein] <-> UDP-3-O-(3-hydroxytetradecanoyl)-N-acetylglucosamine + acyl carrier protein | cytosol | 2.3.1.129 | acpP and lpxA | -
UHGADA: UDP-3-O-acetylglucosamine deacetylase | UDP-3-O-(3-hydroxytetradecanoyl)-N-acetylglucosamine + H2O -> UDP-3-O-(3-hydroxytetradecanoyl)-D-glucosamine + Acetate | cytosol | 3.5.1.108 | lpxC | -
U23GAAT: UDP-3-O-(3-hydroxymyristoyl)glucosamine acyltransferase | UDP-3-O-(3-hydroxytetradecanoyl)-D-glucosamine + (R)-3-Hydroxytetradecanoyl-[acyl-carrier protein] -> UDP-2,3-bis(3-hydroxytetradecanoyl)glucosamine + acyl carrier protein + H+ | cytosol | 2.3.1.191 | lpxD | -
LPADSS: Lipid A disaccaride synthase | UDP-2,3-bis(3-hydroxytetradecanoyl)glucosamine + 2,3-Bis(3-hydroxytetradecanoyl)-beta-D-glucosaminyl 1-phosphate -> UDP + H+ + Lipid A Disaccharide | cytosol | 2.4.1.182 | lpxB | -
TDSK: Tetraacyldisaccharide 4'kinase | Lipid A Disaccharide + ATP -> ADP + H+ + 2,3,2'3'-Tetrakis(beta-hydroxymyristoyl)-D-glucosaminyl-1,6-beta-D-glucosamine 1,4'-bisphosphate | cytosol | 2.7.1.130 | lpxK | -
USHD: UDP-sugar hydrolase | H2O + UDP-2,3-bis(3-hydroxytetradecanoyl)glucosamine -> UMP + 2 H+ + 2,3-Bis(3-hydroxytetradecanoyl)-beta-D-glucosaminyl 1-phosphate | cytosol | 3.6.1.54 | lpxH | -
EDTXS2: Endotoxin Synthesis (myristoyl transferase) | KDO(2)-lipid IV(A) with laurate + Myristoyl-ACP (n-C14:0ACP) -> acyl carrier protein + KDO(2)-lipid (A) | cytosol | 2.3.1.243 | lpxM | -
HEPT1: heptosyltransferase I (LPS core synthesis) | KDO(2)-lipid (A) + ADP-L-glycero-D-manno-heptose -> H+ + ADP + heptosyl-kdo2-lipidA | cytosol | 2.4 | waaC | -
HEPT2: heptosyltransferase II (LPS core synthesis) | ADP-L-glycero-D-manno-heptose + heptosyl-kdo2-lipidA -> heptosyl-heptosyl-kdo2-lipidA + H+ + ADP | cytosol | 2 | waaF | -
HEPK1: LPS heptose kinase I (LPS core synthesis) | heptosyl-heptosyl-kdo2-lipidA + ATP -> phospho-heptosyl-heptosyl-kdo2-lipidA + H+ + ADP | cytosol | - | waaP | -
HEPT3: heptosyltransferase III (LPS core synthesis) | phospho-heptosyl-heptosyl-kdo2-lipidA + ADP-L-glycero-D-manno-heptose -> heptosyl-phospho-heptosyl-heptosyl-kdo2-lipidA + H+ + ADP | cytosol | - | waaQ | -
HEPK2: LPS heptose kinase II (LPS core synthesis) | heptosyl-phospho-heptosyl-heptosyl-kdo2-lipidA + ATP -> phospho-heptosyl-phospho-heptosyl-heptosyl-kdo2-lipidA + H+ + ADP | cytosol | - | waaY | -
MOAT3C: 3-deoxy-D-manno-octulosonic acid transferase III (LPS core biosynthesis) | phospho-heptosyl-phospho-heptosyl-heptosyl-kdo2-lipidA + CMP-3-deoxy-D-manno-octulosonate -> CMP + H+ + kdo-phospho-heptosyl-phospho-heptosyl-heptosyl-kdo2-lipidA | cytosol | - | waaZ | -
RHAT1: rhamnosyltransferase I (LPS core biosynthesis) | dTDP-L-rhamnose + kdo-phospho-heptosyl-phospho-heptosyl-heptosyl-kdo2-lipidA -> inner core oligosaccharide lipid A (E coli) + dTDP + H+ | cytosol | - | waaS | -
GLCTR1: glucosyltransferase I (LPS core synthesis) | inner core oligosaccharide lipid A (E coli) + UDPglucose -> UDP + H+ + glucosyl-inner core oligosaccharide lipid A | cytosol | - | waaG | -
GALT1: galactosyltransferase I (LPS core synthesis) | UDPglucose + glucosyl-inner core oligosaccharide lipid A -> galactosyl-glucosyl-inner core oligosaccharide lipid A + UDP + H+ | cytosol | - | waaB | -
GLCTR2: glucosyltransferase II (LPS core synthesis) | UDPglucose + galactosyl-glucosyl-inner core oligosaccharide lipid A -> UDP + glucosyl-galactosyl-glucosyl-inner core oligosaccharide lipid A + H+ | cytosol | - | waaO | -
GLCTR3: glucosyltransferase III (LPS core synthesis) | glucosyl-galactosyl-glucosyl-inner core oligosaccharide lipid A + UDPglucose -> glucosyl-glucosyl-galactosyl-glucosyl-inner core oligosaccharide lipid A + UDP + H+ | cytosol | - | waaJ | -
HEPT4: heptosyltransferase IV (LPS core synthesis) | ADP-L-glycero-D-manno-heptose + glucosyl-glucosyl-galactosyl-glucosyl-inner core oligosaccharide lipid A -> core oligosaccharide lipid A + H+ + ADP | cytosol | 2.4.1.56 | waaU | -
COLIPAabcpp: core oligosaccharide lipid A transport via ABC system (periplasm) | H2O [cytosol] + ATP [cytosol] + core oligosaccharide lipid A [cytosol] -> core oligosaccharide lipid A [periplasm] + H+ [cytosol] + ADP [cytosol] + Phosphate [cytosol] | several | - | msbA | -
COLIPAabctex: core oligosaccharide lipid A transport via ABC system (periplasm to extracellular) | H2O [cytosol] + ATP [cytosol] + core oligosaccharide lipid A [periplasm] -> H+ [cytosol] + ADP [cytosol] + Phosphate [cytosol] + core oligosaccharide lipid A [extracellular space] | several | - | lptA and lptB and lptC and lptF and lptG | -
LIPAHT2ex: core oligosaccharide lipid A:hexadecanoate transferase (n-C16:0) (extracellular membrane) | Hexadecanoate (n-C16:0) + H+ + core oligosaccharide lipid A -> H2O + hepta-acylated core oligosaccharide lipid A (E. coli) | extracellular space | - | pagP | -
O16A4Lpp: O16 anitgen (x4) ligase (periplasm) | core oligosaccharide lipid A + (O16 antigen)x4 undecaprenyl diphosphate -> (O16 antigen)x4 core oligosaccharide lipid A + Undecaprenyl diphosphate + H+ | periplasm | - | waaL | -
O16A4COLIPAabctex: O16 antigen (x4) core oligosaccharide lipid A transport via ABC system (periplasm to extracellular) | H2O [cytosol] + ATP [cytosol] + (O16 antigen)x4 core oligosaccharide lipid A [periplasm] -> (O16 antigen)x4 core oligosaccharide lipid A [extracellular space] + H+ [cytosol] + ADP [cytosol] + Phosphate [cytosol] | several | - | lptA and lptB and lptC and lptF and lptG | -
LIPAabcpp: lipid A transport via ABC system (periplasm) | H2O [cytosol] + ATP [cytosol] + KDO(2)-lipid (A) [cytosol] -> KDO(2)-lipid (A) [periplasm] + H+ [cytosol] + ADP [cytosol] + Phosphate [cytosol] | several | - | msbA | -
LIPAabctex: lipid A transport via ABC system (periplasm to extracellular) | H2O [cytosol] + ATP [cytosol] + KDO(2)-lipid (A) [periplasm] -> H+ [cytosol] + ADP [cytosol] + KDO(2)-lipid (A) [extracellular space] + Phosphate [cytosol] | several | - | lptA and lptB and lptC and lptF and lptG | -
LIPAHTex: Lipid A:hexadecanoate transferase (n-C16:0) (extracellular membrane) | Hexadecanoate (n-C16:0) + H+ + KDO(2)-lipid (A) -> H2O + hepta-acylated KDO(2)-lipid (A) | extracellular space | - | pagP | -
PETNT161pp: phosphoethanolamine transferase (c-C16:1) | KDO(2)-lipid (A) + phosphatidylethanolamine (dihexadec-9enoyl, n-C16:1) -> phosphoethanolamine KDO(2)-lipid (A) + 1,2-Diacyl-sn-glycerol (dihexadec-9-enoyl, n-C16:1) | periplasm | - | eptB | -
ENLIPAabctex: phosphoethanolamine lipid A transport via ABC system (periplasm to extracellular) | H2O [cytosol] + ATP [cytosol] + phosphoethanolamine KDO(2)-lipid (A) [periplasm] -> phosphoethanolamine KDO(2)-lipid (A) [extracellular space] + H+ [cytosol] + ADP [cytosol] + Phosphate [cytosol] | several | - | lptA and lptB and lptC and lptF and lptG | -
PETNT181pp: phosphoethanolamine transferase (c-C16:1) | phosphatidylethanolamine (dioctadec-11-enoyl, n-C18:1) + KDO(2)-lipid (A) -> phosphoethanolamine KDO(2)-lipid (A) + 1,2-Diacyl-sn-glycerol (dioctadec-11-enoyl, n-C18:1) | periplasm | - | eptB | -
EDTXS3: Endotoxin Synthesis (palmitoleoyl ACP) | KDO(2)-lipid IV(A) + cis-hexadec-9-enoyl-[acyl-carrier protein] (n-C16:1) -> acyl carrier protein + KDO(2)-lipid IV(A) with palmitoleoyl | cytosol | - | lpxP | -
EDTXS4: Endotoxin Synthesis (myristoyl transferase) | KDO(2)-lipid IV(A) with palmitoleoyl + Myristoyl-ACP (n-C14:0ACP) -> acyl carrier protein + cold adapted KDO(2)-lipid (A) | cytosol | - | lpxM | -
LIPACabcpp: lipid (cold) A transport via ABC system (periplasm) | H2O [cytosol] + cold adapted KDO(2)-lipid (A) [cytosol] + ATP [cytosol] -> H+ [cytosol] + ADP [cytosol] + cold adapted KDO(2)-lipid (A) [periplasm] + Phosphate [cytosol] | several | - | msbA | -
CLIPAabctex: cold lipid A transport via ABC system (periplasm to extracellular) | ATP [cytosol] + H2O [cytosol] + cold adapted KDO(2)-lipid (A) [periplasm] -> cold adapted KDO(2)-lipid (A) [extracellular space] + H+ [cytosol] + ADP [cytosol] + Phosphate [cytosol] | several | - | lptA and lptB and lptC and lptF and lptG | -
O16AT: rhamanosyl-N-acetylglucosamyl-undecaprenyl diphosphate O-acetyltransferase (LPS O16 antigen biosynthesis) | rhamanosyl-N-acetylglucosamyl-undecaprenyl diphosphate + Acetyl-CoA -> CoA + O-acetyl-rhamanosyl-N-acetylglucosamyl-undecaprenyl diphosphate | cytosol | - | wbbJ | -
O16GLCT1: glucosyltransferase I (LPS O16 antigen biosynthesis) | UDPglucose + O-acetyl-rhamanosyl-N-acetylglucosamyl-undecaprenyl diphosphate -> glucosyl-O-acetyl-rhamanosyl-N-acetylglucosamyl-undecaprenyl diphosphate + UDP + H+ | cytosol | - | wbbK | -
O16GALFT: galactofuranosyltransferase (LPS O16 antigen biosynthesis) | glucosyl-O-acetyl-rhamanosyl-N-acetylglucosamyl-undecaprenyl diphosphate + UDP-D-galacto-1,4-furanose -> galactofuranosyl-glucosyl-O-acetyl-rhamanosyl-N-acetylglucosamyl-undecaprenyl diphosphate + UDP + H+ | cytosol | - | wbbI | -
O16GLCT2: glucosyltransferase II (LPS O16 antigen biosynthesis) | galactofuranosyl-glucosyl-O-acetyl-rhamanosyl-N-acetylglucosamyl-undecaprenyl diphosphate + UDPglucose -> UDP + H+ + O16 antigen undecaprenyl diphosphate | cytosol | - | - | -
O16AUNDtpp: O16 antigen (flippase, cytoplasm to periplasm) | O16 antigen undecaprenyl diphosphate [cytosol] -> O16 antigen undecaprenyl diphosphate [periplasm] | several | - | rfbX | -
O16AP1pp: O16 antigen polymerase (periplasm) | 2 O16 antigen undecaprenyl diphosphate -> Undecaprenyl diphosphate + H+ + (O16 antigen)x2 undecaprenyl diphosphate | periplasm | - | wbbH and wzzB | -
O16AP2pp: O16 antigen polymerase (periplasm) | O16 antigen undecaprenyl diphosphate + (O16 antigen)x2 undecaprenyl diphosphate -> (O16 antigen)x3 undecaprenyl diphosphate + Undecaprenyl diphosphate + H+ | periplasm | - | wbbH and wzzB | -
O16AP3pp: O16 antigen polymerase (periplasm) | (O16 antigen)x3 undecaprenyl diphosphate + O16 antigen undecaprenyl diphosphate -> Undecaprenyl diphosphate + H+ + (O16 antigen)x4 undecaprenyl diphosphate | periplasm | - | wbbH and wzzB | -
S7PI: sedoheptulose 7-phosphate isomerase | Sedoheptulose 7-phosphate -> D-Glycero-D-manno-heptose 7-phosphate | cytosol | 5.3.1.28 | gmhA | -
GMHEPK: D-glycero-D-manno-heptose 7-phosphate kinase | D-Glycero-D-manno-heptose 7-phosphate + ATP -> H+ + D-Glycero-D-manno-heptose 1,7-bisphosphate + ADP | cytosol | - | hldE | -
GMHEPPA: D-glycero-D-manno-heptose 1,7-bisphosphate phosphatase | H2O + D-Glycero-D-manno-heptose 1,7-bisphosphate -> D-Glycero-D-manno-heptose 1-phosphate + Phosphate | cytosol | - | gmhB | -
GMHEPAT: D-glycero-D-manno-hepose 1-phosphate adenyltransferase | D-Glycero-D-manno-heptose 1-phosphate + H+ + ATP -> Diphosphate + ADP-D-glycero-D-manno-heptose | cytosol | 2.7.7.70 | hldE | -
AGMHE: ADP-D-glycero-D-manno-heptose epimerase | ADP-D-glycero-D-manno-heptose -> ADP-L-glycero-D-manno-heptose | cytosol | 5.1.3.20 | rfaD | -
UDPGDC: UDP-glucuronate C-4'' decarboxylase | NAD+ + UDP-D-glucuronate -> UDP-4-keto-pyranose + NADH + CO2 | cytosol | 1.1.1.305 | arnA | -
UDPKAAT: UDP-4''-ketopentose:UDP-4-amino-4-deoxy-L-arabinose aminotransferase | L-Glutamate + UDP-4-keto-pyranose <-> 2-Oxoglutarate + uridine 5''-diphospho-{beta}-4-deoxy-4-amino-L-arabinose | cytosol | 2.6.1.87 | arnB | -
ULA4NFT: UDP-L-Ara4N formyltransferase | 10-Formyltetrahydrofolate + uridine 5''-diphospho-{beta}-4-deoxy-4-amino-L-arabinose -> uridine 5''-diphospho-{beta}-4-deoxy-4-formamido-L-arabinose + H+ + 5,6,7,8-Tetrahydrofolate | cytosol | 2.1.2.13 | arnA | -

Genes: lptA, lptB, lptC, lptF, lptG, rfaD, lpxT, msbA, waaL, wzyE, wzzE, wzxE, lpxL, lpxM, lpxP, waaB, waaG, waaO, waaJ, hldE, gmhB, waaP, waaY, waaC, waaF, waaQ, waaU, kdsB, kdsC, kdsA, arnT, pagP, lpxB, waaA, waaZ, wbbH, wzzB, wbbJ, rfbX, wbbI, wbbK, eptB, waaS, gmhA, lpxK, lpxD, acpP, lpxA, arnA, arnB, lpxC, arnE, arnF, arnD, arnC, lpxH